Pathway: Atrazine degradation - Burkholderia glumae LMG 2196 = ATCC 33617
KEGG pathway bgu00791
Organism: Burkholderia glumae LMG 2196 = ATCC 33617 (Prokaryotes > Bacteria > Betaproteobacteria > Burkholderia)
The steps and any description are KEGG's general ones. This genome's genes are matched to them by orthology.
Only part of this genome's gene assignments is listed here.
Class: Metabolism > Xenobiotics biodegradation and metabolism

Reactions
* Urea => CO2. Urea + H2O <=> CO2 + 2 Ammonia (R00131, EC 3.5.1.5). Catalysed by urease subunit alpha: ureC (KS03_1686); urease subunit beta: ureB (KS03_1687); urease subunit gamma: ureA (KS03_1688).
* Urea => Urea-1-carboxylate. ATP + Urea + HCO3- <=> ADP + Orthophosphate + Urea-1-carboxylate (R00774, EC 6.3.4.6). Catalysed by urea/guanidine carboxylase: KS03_4629.
* Urea => HCO3-. Urea + 2 H2O <=> HCO3- + 2 Ammonia (R13420, EC 3.5.1.5). Catalysed by urease subunit alpha: ureC; urease subunit beta: ureB; urease subunit gamma: ureA.
* ATP + Guanidine + HCO3- <=> ADP + Orthophosphate + Carboxyguanidine (R13626, EC 6.3.4.26). Catalysed by urea/guanidine carboxylase: KS03_4629.
